One subsystem of AGORA2 Escherichia coli EC1847, a genome-scale metabolic model of Escherichia coli EC1847, version 2.01: 3 reactions and 1 gene.

1. 3-fluorocyclohexadiene-cis,cis-1,2-diol-1-carboxylate:NAD+oxidoreductase (decarboxylating)
   3-Fluorocyclohexadiene-cis,cis-1,2-diol-1-carboxylate + NAD+ -> 3-Fluorocatechol + CO2 + NADH  (cytosol)
   Genes: WP_000347633.1

2. 4-fluorocyclohexadiene-cis,cis-1,2-diol-1-carboxylate:NAD+oxidoreductase (decarboxylating)
   4-Fluorocyclohexadiene-cis,cis-1,2-diol-1-carboxylate + NAD+ <-> 4-Fluorocatechol + CO2 + NADH  (cytosol)
   Genes: WP_000347633.1

3. 5-Fluorocyclohexadiene-cis,cis-1,2-diol-1-carboxylate:NAD+oxidoreductase (decarboxylating)
   5-Fluorocyclohexadiene-cis,cis-1,2-diol-1-carboxylate + NAD+ <-> 4-Fluorocatechol + CO2 + NADH  (cytosol)
   Genes: WP_000347633.1

Subsystem: Fluorobenzoate degradation